One subsystem of 394958.0 (lanl/friendlyNets), a genome-scale metabolic model of Clostridium taeniosporum: 4 reactions and 4 genes.
The model file names no subsystems; reactions are grouped by the subsystem or pathway that their identifiers have in BiGG, VMH, KEGG or MetaCyc, so a group may be only a fragment of its pathway.

reaction | equation | compartment | EC | gene rule | PMID
ATP:5-dehydro-2-deoxy-D-gluconate 6-phosphotransferase | 5-Dehydro-2-deoxy-D-gluconate + ATP => DKHP + ADP + H+ | cytosol | 2.7.1.92 | WP_069679459.1 | -
2-Deoxy-5-keto-D-gluconic acid 6-phosphate Dihydroxyacetone phosphate-lyase | DKHP <=> 3-Oxopropanoate + Glycerone-phosphate | cytosol | 4.1.2.29 | WP_069679458.1 | -
5-Deoxy-glucuranate isomerase | 5-Deoxy glucuronic acid <=> DKH | cytosol | 5.3.1.- | WP_069679460.1 | -
2,4,6/3,5-Pentahydroxycyclohexanone hydro-lyase | 2-Inosose => DKDI + H2O | cytosol | 4.2.1.44 | WP_069679463.1 | -

Genes: WP_069679459.1, WP_069679458.1, WP_069679460.1, WP_069679463.1

Subsystem: Inositol phosphate metabolism